Metabolic pathways - Halalkaliarchaeum desulfuricum (part 4 of 5)
KEGG pathway hdf01100
Organism: Halalkaliarchaeum desulfuricum (Prokaryotes > Archaea > Methanobacteriota > Halalkaliarchaeum)
Genes are placed on KEGG's reference pathway by orthology. The organism may not use every step.

Further reactions:
  Presqualene diphosphate <=> Squalene. Presqualene diphosphate + NADPH + H+ <=> Diphosphate + Squalene + NADP+ (R02872, EC 2.5.1.21). Catalysed by farnesyl-diphosphate farnesyltransferase: AArcSl_0902.
  3-Oxo-OPC8-CoA <=> OPC6-CoA. OPC6-CoA + Acetyl-CoA <=> CoA + 3-Oxo-OPC8-CoA (R07891, EC 2.3.1.16). Catalysed by acetyl-CoA acyltransferase: fadA.
  3-Oxo-OPC6-CoA <=> OPC4-CoA. OPC4-CoA + Acetyl-CoA <=> CoA + 3-Oxo-OPC6-CoA (R07895, EC 2.3.1.16). Catalysed by acetyl-CoA acyltransferase: fadA.
  3-Oxo-OPC4-CoA <=> (+)-7-Isojasmonic acid CoA. (+)-7-Isojasmonic acid CoA + Acetyl-CoA <=> CoA + 3-Oxo-OPC4-CoA (R07899, EC 2.3.1.16). Catalysed by acetyl-CoA acyltransferase: fadA.
  (2S)-Ethylmalonyl-CoA <=> (2R)-Ethylmalonyl-CoA (R09979, EC 5.1.99.1). Catalysed by methylmalonyl-CoA/ethylmalonyl-CoA epimerase: AArcSl_1336.
  7,8-Dihydroneopterin <=> 6-(Hydroxymethyl)-7,8-dihydropterin. 7,8-Dihydroneopterin <=> Glycolaldehyde + 6-(Hydroxymethyl)-7,8-dihydropterin (R03504, EC 4.1.2.25). Catalysed by dihydroneopterin aldolase: mptD (AArcSl_0566).
  6-(Hydroxymethyl)-7,8-dihydropterin <=> 6-Hydroxymethyl-7,8-dihydropterin diphosphate. ATP + 6-(Hydroxymethyl)-7,8-dihydropterin <=> AMP + 6-Hydroxymethyl-7,8-dihydropterin diphosphate (R03503, EC 2.7.6.3). Catalysed by 2-amino-4-hydroxy-6-hydroxymethyldihydropteridine diphosphokinase: mptE (AArcSl_2074).
  6-(Hydroxymethyl)-7,8-dihydropterin <=> Dihydropteroate. 6-(Hydroxymethyl)-7,8-dihydropterin + 4-Aminobenzoate <=> Dihydropteroate + H2O (R03066, EC 2.5.1.15). Catalysed by dihydropteroate synthase: folP (AArcSl_1523); dihydrofolate synthase / dihydropteroate synthase: folP2 (AArcSl_2704).
  6-Hydroxymethyl-7,8-dihydropterin diphosphate <=> Dihydropteroate. 6-Hydroxymethyl-7,8-dihydropterin diphosphate + 4-Aminobenzoate <=> Diphosphate + Dihydropteroate (R03067, EC 2.5.1.15). Catalysed by dihydropteroate synthase: folP; dihydrofolate synthase / dihydropteroate synthase: folP2.
  Dihydropteroate <=> Dihydrofolate. ATP + Dihydropteroate + L-Glutamate <=> ADP + Orthophosphate + Dihydrofolate (R02237, EC 6.3.2.12). Catalysed by dihydrofolate synthase / dihydropteroate synthase: folP2.
  Dihydrofolate <=> Tetrahydrofolate. Tetrahydrofolate + NAD+ <=> Dihydrofolate + NADH + H+ (R00936, EC 1.5.1.3). Catalysed by dihydrofolate reductase: folA (AArcSl_1946), folA2 (AArcSl_2202).
  Dihydrofolate <=> Tetrahydrofolate. Tetrahydrofolate + NADP+ <=> Dihydrofolate + NADPH + H+ (R00939, EC 1.5.1.3). Catalysed by dihydrofolate reductase: folA, folA2.
  5'-Methylthioadenosine <=> S-Methyl-5-thio-D-ribose 1-phosphate. 5'-Methylthioadenosine + Orthophosphate <=> Adenine + S-Methyl-5-thio-D-ribose 1-phosphate (R01402, EC 2.4.2.28). Catalysed by 5'-methylthioadenosine phosphorylase: mtaP (AArcSl_1128).
  S-Methyl-5-thio-D-ribose 1-phosphate <=> S-Methyl-5-thio-D-ribulose 1-phosphate (R04420, EC 5.3.1.23). Catalysed by methylthioribose-1-phosphate isomerase: mtnA (AArcSl_1503).
  Geranylgeranyl diphosphate <=> Prephytoene diphosphate. 2 Geranylgeranyl diphosphate <=> Diphosphate + Prephytoene diphosphate (R02065, EC 2.5.1.32). Catalysed by 15-cis-phytoene synthase: crtB (AArcSl_1202).
  Prephytoene diphosphate <=> 15-cis-Phytoene. Prephytoene diphosphate <=> Diphosphate + 15-cis-Phytoene (R04218, EC 2.5.1.32). Catalysed by 15-cis-phytoene synthase: crtB.
  Glutaryl-CoA <=> Crotonoyl-CoA. Glutaryl-CoA + Electron-transferring flavoprotein <=> Crotonoyl-CoA + Reduced electron-transferring flavoprotein + CO2 (R02488, EC 1.3.8.6). Catalysed by glutaryl-CoA dehydrogenase: gcdH (AArcSl_2831).
  alpha-D-Glucose 6-phosphate <=> beta-D-Glucose 6-phosphate (R02739, EC 5.3.1.9). Catalysed by glucose-6-phosphate isomerase: pgi.
  2-Phosphoglycolate <=> Glycolate. 2-Phosphoglycolate + H2O <=> Glycolate + Orthophosphate (R01334, EC 3.1.3.18). Catalysed by phosphoglycolate phosphatase: gph (AArcSl_0508), gph2 (AArcSl_0882), AArcSl_2103; phosphoglycolate phosphatase: AArcSl_0710.
  Glyoxylate + L-Glutamate <=> 2-Oxoglutarate + Glycine. Glycine + 2-Oxoglutarate <=> Glyoxylate + L-Glutamate (R00372, EC 2.6.1.44). Catalysed by alanine-glyoxylate transaminase / serine-glyoxylate transaminase / serine-pyruvate transaminase: AArcSl_1032, AArcSl_1758.
  Glyoxylate <=> Glycine. L-Alanine + Glyoxylate <=> Pyruvate + Glycine (R00369, EC 2.6.1.44). Catalysed by alanine-glyoxylate transaminase / serine-glyoxylate transaminase / serine-pyruvate transaminase: AArcSl_1032, AArcSl_1758.
  3-Ketoglutaryl-[acp] methyl ester <=> 3-Hydroxyglutaryl-[acp] methyl ester. 3-Ketoglutaryl-[acp] methyl ester + NADPH + H+ <=> 3-Hydroxyglutaryl-[acp] methyl ester + NADP+ (R10116, EC 1.1.1.100). Catalysed by 3-oxoacyl-[acyl-carrier protein] reductase: fabG3, fabG6.
  3-Ketopimeloyl-[acp] methyl ester <=> 3-Hydroxypimeloyl-[acp] methyl ester. 3-Ketopimeloyl-[acp] methyl ester + NADPH + H+ <=> 3-Hydroxypimeloyl-[acp] methyl ester + NADP+ (R10120, EC 1.1.1.100). Catalysed by 3-oxoacyl-[acyl-carrier protein] reductase: fabG3, fabG6.
  Adenylyl-[sulfur-carrier protein] <=> Thiocarboxy-[sulfur-carrier protein]. [Enzyme]-S-sulfanylcysteine + Adenylyl-[sulfur-carrier protein] + Reduced acceptor <=> AMP + Thiocarboxy-[sulfur-carrier protein] + [Enzyme]-cysteine + Acceptor (R07461, EC 2.8.1.4). Catalysed by tRNA uracil 4-sulfurtransferase: thiI (AArcSl_1417).
  4-Hydroxy-3-polyprenylbenzoate <=> 2-Polyprenylphenol. 2-Polyprenylphenol + CO2 <=> 4-Hydroxy-3-polyprenylbenzoate (R04985, EC 4.1.1.98). Catalysed by flavin prenyltransferase: ubiX.
  UDP-glucose <=> UDP-glucuronate. UDP-glucose + H2O + 2 NAD+ <=> UDP-glucuronate + 2 NADH + 2 H+ (R00286, EC 1.1.1.22). Catalysed by UDPglucose 6-dehydrogenase: ugd (AArcSl_2616).
  (3S)-3-Hydroxyadipyl-CoA <=> 3-Oxoadipyl-CoA. (3S)-3-Hydroxyadipyl-CoA + NAD+ <=> 3-Oxoadipyl-CoA + NADH + H+ (R06941, EC 1.1.1.157). Catalysed by 3-hydroxybutyryl-CoA dehydrogenase: fadB (AArcSl_0334).
  3-Oxoadipyl-CoA <=> Succinyl-CoA. Succinyl-CoA + Acetyl-CoA <=> CoA + 3-Oxoadipyl-CoA (R00829, EC 2.3.1.16). Catalysed by acetyl-CoA acyltransferase: fadA.
  Nicotinate D-ribonucleotide <=> Deamino-NAD+. ATP + Nicotinate D-ribonucleotide <=> Diphosphate + Deamino-NAD+ (R03005, EC 2.7.7.1). Catalysed by nicotinamide-nucleotide adenylyltransferase: nadM (AArcSl_1191).
  Deamino-NAD+ <=> NAD+. ATP + Deamino-NAD+ + Ammonia <=> AMP + Diphosphate + NAD+ (R00189, EC 6.3.1.5). Catalysed by NAD+ synthase: nadE (AArcSl_1059).
  L-Leucine <=> 4-Methyl-2-oxopentanoate. L-Leucine + 2-Oxoglutarate <=> 4-Methyl-2-oxopentanoate + L-Glutamate (R01090, EC 2.6.1.42). Catalysed by branched-chain amino acid aminotransferase: ilvE, ilvE2.
  3-Methylbutanoyl-CoA <=> 3-Methylcrotonyl-CoA. 3-Methylbutanoyl-CoA + FAD <=> 3-Methylcrotonyl-CoA + FADH2 (R04095, EC 1.3.8.7). Catalysed by acyl-CoA dehydrogenase: acd4.
  D-Mannose 6-phosphate <=> D-Mannose 1-phosphate (R01818, EC 5.4.2.8). Catalysed by phosphomannomutase / phosphoglucomutase: AArcSl_1951.
  Oxaloacetate <=> L-Aspartate. L-Aspartate + 2-Oxoglutarate <=> Oxaloacetate + L-Glutamate (R00355, EC 2.6.1.1). Catalysed by aspartate aminotransferase: aspB, aspB2, aspB3.
  5-Formyl-5,6,7,8-tetrahydromethanopterin <=> 5,10-Methenyltetrahydromethanopterin. 5,10-Methenyltetrahydromethanopterin + H2O <=> 5-Formyl-5,6,7,8-tetrahydromethanopterin + H+ (R03464, EC 3.5.4.27). Catalysed by methenyltetrahydromethanopterin cyclohydrolase: mch (AArcSl_1968).
  5-Methyl-5,6,7,8-tetrahydromethanopterin + Coenzyme M => 2-(Methylthio)ethanesulfonate. 5-Methyl-5,6,7,8-tetrahydromethanopterin + Coenzyme M + 2 Sodium cation(side 1) <=> 5,6,7,8-Tetrahydromethanopterin + 2-(Methylthio)ethanesulfonate + 2 Sodium cation(side 2) (R04347, EC 7.2.1.4). Catalysed by tetrahydromethanopterin S-methyltransferase subunit H: mtrH (AArcSl_0464).
  Coenzyme M 7-mercaptoheptanoylthreonine-phosphate heterodisulfide <=> Coenzyme B + Coenzyme M. Coenzyme B + Coenzyme M + 2 Oxidized ferredoxin <=> Coenzyme M 7-mercaptoheptanoylthreonine-phosphate heterodisulfide + 2 Reduced ferredoxin + 2 H+ (R11931, EC 1.8.7.3). Catalysed by heterodisulfide reductase subunit A2: hdrA (AArcSl_1855).
  Coenzyme M 7-mercaptoheptanoylthreonine-phosphate heterodisulfide <=> Coenzyme B + Coenzyme M. Coenzyme B + Coenzyme M + 2 Coenzyme F420 + 2 Reduced ferredoxin + 2 H+ <=> Coenzyme M 7-mercaptoheptanoylthreonine-phosphate heterodisulfide + 2 Reduced coenzyme F420 + 2 Oxidized ferredoxin (R11928, EC 1.8.98.4). Catalysed by heterodisulfide reductase subunit A2: hdrA.
  Coenzyme M 7-mercaptoheptanoylthreonine-phosphate heterodisulfide <=> Coenzyme B + Coenzyme M. Coenzyme B + Coenzyme M + 2 Reduced ferredoxin + 2 H+ <=> Coenzyme M 7-mercaptoheptanoylthreonine-phosphate heterodisulfide + 2 Oxidized ferredoxin + 2 Hydrogen (R11943, EC 1.8.98.5). Catalysed by heterodisulfide reductase subunit A2: hdrA.
  Coenzyme M 7-mercaptoheptanoylthreonine-phosphate heterodisulfide <=> Coenzyme B + Coenzyme M. Coenzyme B + Coenzyme M + 2 Reduced ferredoxin + 2 CO2 + 2 H+ <=> Coenzyme M 7-mercaptoheptanoylthreonine-phosphate heterodisulfide + 2 Oxidized ferredoxin + 2 Formate (R11944, EC 1.8.98.6). Catalysed by heterodisulfide reductase subunit A2: hdrA; formate dehydrogenase (coenzyme F420) alpha subunit: fdoG (AArcSl_0465), fdoG2 (AArcSl_1489).
  N-Acetyl-L-citrulline <=> L-Citrulline. N-Acetyl-L-citrulline + H2O <=> Acetate + L-Citrulline (R09107, EC 3.5.1.16). Catalysed by acetylornithine deacetylase: argE2 (AArcSl_0855).
  Indoleglycerol phosphate <=> Indole. Indoleglycerol phosphate <=> Indole + D-Glyceraldehyde 3-phosphate (R02340, EC 4.2.1.20). Catalysed by tryptophan synthase alpha chain: trpA; tryptophan synthase beta chain: trpB, trpB2.
  7,8-Dihydroneopterin 3'-triphosphate <=> 6-Carboxy-5,6,7,8-tetrahydropterin. 7,8-Dihydroneopterin 3'-triphosphate + H2O <=> 6-Carboxy-5,6,7,8-tetrahydropterin + Acetaldehyde + Triphosphate (R09959, EC 4.1.2.50). Catalysed by 6-pyruvoyltetrahydropterin/6-carboxytetrahydropterin synthase: ptpS (AArcSl_0929).
  Acetate <=> Acetyl-CoA. ATP + Acetate + CoA <=> AMP + Diphosphate + Acetyl-CoA (R00235, EC 6.2.1.1). Catalysed by acetyl-CoA synthetase: acs (AArcSl_0539), acs2 (AArcSl_2274).
  IMP <=> Inosine. IMP + H2O <=> Inosine + Orthophosphate (R01126, EC 3.1.3.5). Catalysed by 5'/3'-nucleotidase: surE (AArcSl_1340), surE2 (AArcSl_2559), surE3 (AArcSl_2642); 5'-nucleotidase / UDP-sugar diphosphatase: ushA2 (AArcSl_2412).
  AMP <=> Adenosine. AMP + H2O <=> Adenosine + Orthophosphate (R00183, EC 3.1.3.5). Catalysed by 5'/3'-nucleotidase: surE, surE2, surE3; 5'-nucleotidase / UDP-sugar diphosphatase: ushA2.
  2-trans,6-trans-Farnesal <=> Farnesoic acid. 2-trans,6-trans-Farnesal + NAD+ + H2O <=> Farnesoic acid + NADH + H+ (R08146, EC 1.2.1.3). Catalysed by aldehyde dehydrogenase (NAD+): AArcSl_0486, AArcSl_2226.
  3-Ureidopropionate <=> beta-Alanine. 3-Ureidopropionate + H2O <=> beta-Alanine + CO2 + Ammonia (R00905, EC 3.5.1.6). Catalysed by beta-ureidopropionase / N-carbamoyl-L-amino-acid hydrolase: AArcSl_1086, pydC (AArcSl_2509).
  (R)-3-Ureidoisobutyrate <=> (R)-3-Amino-2-methylpropanoate. (R)-3-Ureidoisobutyrate + H2O <=> (R)-3-Amino-2-methylpropanoate + CO2 + Ammonia (R04666, EC 3.5.1.6). Catalysed by beta-ureidopropionase / N-carbamoyl-L-amino-acid hydrolase: AArcSl_1086, pydC.
  Maleamate <=> Maleic acid. Maleic acid + Ammonia <=> Maleamate + H2O (R03540, EC 3.5.1.107). Catalysed by maleamate amidohydrolase: nicF (AArcSl_1053).
  L-Threonine <=> 2-Oxobutanoate. L-Threonine <=> 2-Oxobutanoate + Ammonia (R00996, EC 4.3.1.19). Catalysed by threonine dehydratase: ilvA (AArcSl_0473), ilvA2 (AArcSl_1548), ilvA3 (AArcSl_2528).
  L-Homocysteine <=> L-Cystathionine. O-Acetyl-L-serine + L-Homocysteine <=> L-Cystathionine + Acetate (R10305, EC 2.5.1.134). Catalysed by cystathionine beta-synthase (O-acetyl-L-serine): cysK2 (AArcSl_1390).
  L-Cystathionine <=> L-Cysteine. L-Cystathionine + H2O <=> L-Cysteine + Ammonia + 2-Oxobutanoate (R01001, EC 4.4.1.1). Catalysed by cystathionine gamma-lyase: metB (AArcSl_0322), AArcSl_1835.
  7,8-Dihydroneopterin 3'-triphosphate <=> 6-Pyruvoyltetrahydropterin. 7,8-Dihydroneopterin 3'-triphosphate <=> 6-Pyruvoyltetrahydropterin + Triphosphate (R04286, EC 4.2.3.12). Catalysed by 6-pyruvoyltetrahydropterin/6-carboxytetrahydropterin synthase: ptpS.
  Ammonia <=> L-Glutamine. ATP + L-Glutamate + Ammonia <=> ADP + Orthophosphate + L-Glutamine (R00253, EC 6.3.1.2). Catalysed by glutamine synthetase: glnA (AArcSl_1953).
  Very-long-chain acyl-CoA <=> Very-long-chain alpha-carboxyacyl-CoA. ATP + Very-long-chain acyl-CoA + HCO3- <=> ADP + Orthophosphate + Very-long-chain alpha-carboxyacyl-CoA (R13256, EC 6.4.1.-). Catalysed by acetyl-CoA/propionyl-CoA/long-chain acyl-CoA carboxylase, biotin carboxylase, biotin carboxyl carrier protein: bccA.
  (2R)-3-Sulfolactate <=> 3-Sulfopyruvate. (2R)-3-Sulfolactate + NAD+ <=> 3-Sulfopyruvate + NADH + H+ (R07136, EC 1.1.1.37). Catalysed by malate dehydrogenase: mdh.
  N-Acetylornithine <=> L-Ornithine. N-Acetylornithine + H2O <=> Acetate + L-Ornithine (R00669, EC 3.5.1.16). Catalysed by acetylornithine deacetylase: argE2.
  L-Aspartate <=> beta-Alanine. L-Aspartate <=> beta-Alanine + CO2 (R00489, EC 4.1.1.11). Catalysed by aspartate 1-decarboxylase: panD (AArcSl_0234).
  Nitrate <=> Nitrite. Nitrite + Acceptor + H2O <=> Nitrate + Reduced acceptor (R00798, EC 1.7.99.-). Catalysed by nitrate reductase / nitrite oxidoreductase, alpha subunit: narG (AArcSl_2388); nitrate reductase / nitrite oxidoreductase, beta subunit: narH (AArcSl_2387).
  Trimethylamine <=> 2-(Methylthio)ethanesulfonate. Trimethylamine + Coenzyme M <=> 2-(Methylthio)ethanesulfonate + Dimethylamine (R09124, EC 2.1.1.250). Catalysed by trimethylamine---corrinoid protein Co-methyltransferase: mttB (AArcSl_0468), mttB2 (AArcSl_1175).
  L-Serine <=> Pyruvate. L-Serine <=> Pyruvate + Ammonia (R00220, EC 4.3.1.19). Catalysed by threonine dehydratase: ilvA, ilvA2, ilvA3.
  3-Aminopropanal <=> beta-Alanine. 3-Aminopropanal + NAD+ + H2O <=> beta-Alanine + NADH + H+ (R00904, EC 1.2.1.3). Catalysed by aldehyde dehydrogenase (NAD+): AArcSl_0486, AArcSl_2226.
  D-Glucose 1-phosphate <=> dTDP-glucose. dTTP + D-Glucose 1-phosphate <=> Diphosphate + dTDP-glucose (R02328, EC 2.7.7.24). Catalysed by glucose-1-phosphate thymidylyltransferase: rfbA (AArcSl_0144), rfbA2 (AArcSl_0511), rfbA3 (AArcSl_1488), rfbA4 (AArcSl_2816); UDP-N-acetylglucosamine diphosphorylase / glucose-1-phosphate thymidylyltransferase / UDP-N-acetylgalactosamine diphosphorylase / glucosamine-1-phosphate N-acetyltransferase / galactosamine-1-phosphate N-acetyltransferase: glmU.
  L-Glutamate + L-Cysteine <=> gamma-L-Glutamyl-L-cysteine. ATP + L-Glutamate + L-Cysteine <=> ADP + Orthophosphate + gamma-L-Glutamyl-L-cysteine (R00894, EC 6.3.2.2). Catalysed by glutamate---cysteine ligase / carboxylate-amine ligase: ybdK (AArcSl_2592).
  1D-myo-Inositol 3-phosphate <=> myo-Inositol. 1D-myo-Inositol 3-phosphate + H2O <=> myo-Inositol + Orthophosphate (R01187, EC 3.1.3.25). Catalysed by myo-inositol-1(or 4)-monophosphatase: suhB (AArcSl_2746).
  N4-Acetylaminobutanal <=> 4-Acetamidobutanoate. N4-Acetylaminobutanal + NAD+ + H2O <=> 4-Acetamidobutanoate + NADH + H+ (R05050, EC 1.2.1.3). Catalysed by aldehyde dehydrogenase (NAD+): AArcSl_0486, AArcSl_2226.
  (S)-Malate <=> Pyruvate + CO2. (S)-Malate + NADP+ <=> Pyruvate + CO2 + NADPH + H+ (R00216, EC 1.1.1.40). Catalysed by malate dehydrogenase (oxaloacetate-decarboxylating)(NADP+): maeB (AArcSl_2134).
  3'-Phosphoadenylyl sulfate <=> Sulfite. Thioredoxin + 3'-Phosphoadenylyl sulfate <=> Thioredoxin disulfide + Sulfite + Adenosine 3',5'-bisphosphate (R02021, EC 1.8.4.8). Catalysed by phosphoadenosine phosphosulfate reductase: cysH (AArcSl_1842).
  UDP-alpha-D-galactose <=> UDP-glucose. UDP-glucose <=> UDP-alpha-D-galactose (R00291, EC 5.1.3.2). Catalysed by UDP-glucose 4-epimerase: galE2 (AArcSl_2473), galE3 (AArcSl_2760), galE5 (AArcSl_2942), galE6 (AArcSl_2982).
  2,5-Dioxopentanoate <=> 2-Oxoglutarate. 2,5-Dioxopentanoate + NADP+ + H2O <=> 2-Oxoglutarate + NADPH + H+ (R00264, EC 1.2.1.3). Catalysed by aldehyde dehydrogenase (NAD+): AArcSl_0486, AArcSl_2226.
  GMP <=> Guanosine. GMP + H2O <=> Guanosine + Orthophosphate (R01227, EC 3.1.3.5). Catalysed by 5'/3'-nucleotidase: surE, surE2, surE3; 5'-nucleotidase / UDP-sugar diphosphatase: ushA2.
  4-Aminobutanoate <=> Succinate semialdehyde. 4-Aminobutanoate + 2-Oxoglutarate <=> Succinate semialdehyde + L-Glutamate (R01648, EC 2.6.1.19). Catalysed by 4-aminobutyrate aminotransferase: gabT (AArcSl_0800).
  alpha-D-Glucose 6-phosphate <=> D-Glucose 1-phosphate. D-Glucose 1-phosphate <=> alpha-D-Glucose 6-phosphate (R00959, EC 5.4.2.2). Catalysed by phosphomannomutase / phosphoglucomutase: AArcSl_1951.
  4,5-Dihydroxyphthalate <=> 3,4-Dihydroxybenzoate. 4,5-Dihydroxyphthalate <=> 3,4-Dihydroxybenzoate + CO2 (R01635, EC 4.1.1.55). Catalysed by 4,5-dihydroxyphthalate decarboxylase: AArcSl_0383, AArcSl_0384, AArcSl_0387.
  Phosphatidylserine <=> Phosphatidylethanolamine. Phosphatidylserine <=> Phosphatidylethanolamine + CO2 (R02055, EC 4.1.1.65). Catalysed by phosphatidylserine decarboxylase: psd (AArcSl_1557).
  L-Arogenate <=> L-Phenylalanine. L-Arogenate <=> L-Phenylalanine + H2O + CO2 (R00691, EC 4.2.1.51). Catalysed by prephenate dehydratase: pheA2.
  Nitrate <=> Nitrite. Nitrate + Hydroquinone <=> Nitrite + Quinone + H2O (R09497, EC 1.7.5.1). Catalysed by nitrate reductase / nitrite oxidoreductase, alpha subunit: narG; nitrate reductase / nitrite oxidoreductase, beta subunit: narH.
  Starch <=> D-Glucose 1-phosphate. Starch + Orthophosphate <=> Amylose + D-Glucose 1-phosphate (R02111, EC 2.4.1.1). Catalysed by 4-alpha-glucanotransferase: malQ (AArcSl_1404).
  D-Glucose 1-phosphate <=> D-Glucose 6-phosphate (R08639, EC 5.4.2.2). Catalysed by phosphomannomutase / phosphoglucomutase: AArcSl_1951.
  Hexadecanoic acid <=> Palmitoyl-CoA. ATP + Hexadecanoic acid + CoA <=> AMP + Palmitoyl-CoA + Diphosphate (R01280, EC 6.2.1.3). Catalysed by long-chain-fatty-acid---CoA ligase: fadD (AArcSl_0584).
  Ubiquinone + NADH + H+ => Ubiquinol + NAD+. Ubiquinone + NADH + H+ + 4 H+ <=> Ubiquinol + NAD+ + 4 H+ (R11945, EC 7.1.1.2). Catalysed by NADH-quinone oxidoreductase subunit A: nuoA (AArcSl_2154); NADH-quinone oxidoreductase subunit B: nuoB (AArcSl_2153); NADH-quinone oxidoreductase subunit H: nuoH (AArcSl_2151); NADH-quinone oxidoreductase subunit I: nuoI (AArcSl_2150); NADH-quinone oxidoreductase subunit J: nuoJ2 (AArcSl_2148); NADH-quinone oxidoreductase subunit K: nuoK (AArcSl_2147); NADH-quinone oxidoreductase subunit L: nuoL (AArcSl_2146); NADH-quinone oxidoreductase subunit N: nuoN (AArcSl_2144); NADH-quinone oxidoreductase subunit C/D: nuoCD (AArcSl_2152).
  D-Ribose 5-phosphate <=> 5-Phospho-alpha-D-ribose 1-diphosphate. ATP + D-Ribose 5-phosphate <=> AMP + 5-Phospho-alpha-D-ribose 1-diphosphate (R01049, EC 2.7.6.1). Catalysed by ribose-phosphate pyrophosphokinase: prsA (AArcSl_3157).
  (Glc)3 (GlcNAc)2 (Man)9 (PP-Dol)1 + Protein asparagine <=> Dolichyl diphosphate + (Glc)3 (GlcNAc)2 (Man)9 (Asn)1. Protein asparagine + G00008 <=> Dolichyl diphosphate + G00009 (R05976, EC 2.4.99.18). Catalysed by dolichyl-diphosphooligosaccharide---protein glycosyltransferase: aglB (AArcSl_1480).
  D-Ribose 5-phosphate + D-Glyceraldehyde 3-phosphate + L-Glutamine <=> Pyridoxal phosphate. D-Ribose 5-phosphate + D-Glyceraldehyde 3-phosphate + L-Glutamine <=> Pyridoxal phosphate + L-Glutamate + 3 H2O + Orthophosphate (R10089, EC 4.3.3.6). Catalysed by pyridoxal 5'-phosphate synthase pdxS subunit: pdxS (AArcSl_2523), pdxS2 (AArcSl_2670); pyridoxal 5'-phosphate synthase pdxT subunit: pdxT (AArcSl_1784).
  2-Oxoadipate <=> Glutaryl-CoA. 2-Oxoadipate + CoA + NAD+ <=> Glutaryl-CoA + CO2 + NADH + H+ (R01933, EC 1.2.1.-). Catalysed by dihydrolipoyl dehydrogenase: pdhD.
  3-Oxostearoyl-[acp] <=> (3R)-3-Hydroxyoctadecanoyl-[acyl-carrier protein]. 3-Oxostearoyl-[acp] + NADPH + H+ <=> (3R)-3-Hydroxyoctadecanoyl-[acyl-carrier protein] + NADP+ (R07763, EC 1.1.1.100). Catalysed by 3-oxoacyl-[acyl-carrier protein] reductase: fabG3, fabG6.
  Octanoic acid <=> [Lipoyl-carrier protein E2]-N6-octanoyl-L-lysine. ATP + Octanoic acid + Lipoyl-carrier protein E2 <=> [Lipoyl-carrier protein E2]-N6-octanoyl-L-lysine + AMP + Diphosphate (R12429, EC 6.3.1.20). Catalysed by lipoate---protein ligase: lplA (AArcSl_1725).
  Acetoacetyl-CoA <=> (S)-3-Hydroxybutanoyl-CoA. (S)-3-Hydroxybutanoyl-CoA + NADP+ <=> Acetoacetyl-CoA + NADPH + H+ (R01976, EC 1.1.1.157). Catalysed by 3-hydroxybutyryl-CoA dehydrogenase: fadB.
  3-Oxopropanoate <=> beta-Alanine. beta-Alanine + 2-Oxoglutarate <=> 3-Oxopropanoate + L-Glutamate (R00908, EC 2.6.1.19). Catalysed by 4-aminobutyrate aminotransferase: gabT.
  Propanoyl-CoA <=> 2-Methylacetoacetyl-CoA. Propanoyl-CoA + Acetyl-CoA <=> CoA + 2-Methylacetoacetyl-CoA (R00927, EC 2.3.1.16). Catalysed by acetyl-CoA acyltransferase: fadA.
  L-Glutamate <=> L-Glutamine. L-Glutamine + H2O <=> L-Glutamate + Ammonia (R00256, EC 3.5.1.2, 6.3.5.5). Catalysed by carbamoyl-phosphate synthase large subunit: carB; carbamoyl-phosphate synthase small subunit: carA; phosphoribosylformylglycinamidine synthase subunit PurQ / glutaminase: purL2.
  2-Oxoglutarate <=> L-Glutamate. L-Glutamate + NAD+ + H2O <=> 2-Oxoglutarate + Ammonia + NADH + H+ (R00243, EC 1.4.1.3). Catalysed by glutamate dehydrogenase (NAD(P)+): AArcSl_2189.
  (4R)-4-Hydroxy-2-oxoglutarate <=> L-erythro-4-Hydroxyglutamate. L-erythro-4-Hydroxyglutamate + 2-Oxoglutarate <=> (4R)-4-Hydroxy-2-oxoglutarate + L-Glutamate (R05052, EC 2.6.1.1). Catalysed by aspartate aminotransferase: aspB, aspB2, aspB3.
  L-Serine + Glyoxylate <=> Glycine + Hydroxypyruvate. L-Serine + Pyruvate <=> Hydroxypyruvate + L-Alanine (R00585, EC 2.6.1.51). Catalysed by alanine-glyoxylate transaminase / serine-glyoxylate transaminase / serine-pyruvate transaminase: AArcSl_1032, AArcSl_1758.
  Glycine <=> L-Threonine. L-Threonine <=> Glycine + Acetaldehyde (R00751, EC 4.1.2.48). Catalysed by threonine aldolase: ltaE (AArcSl_0857).
  Ammonia <=> Hydroxylamine. Ammonia + NAD+ + H2O <=> Hydroxylamine + NADH + H+ (R00143, EC 1.7.99.1). Catalysed by hydroxylamine reductase: hcp (AArcSl_1818).
  Ammonia <=> Carbamoyl phosphate. ATP + Ammonia + HCO3- <=> ADP + Carbamoyl phosphate + H2O (R00150, EC 2.7.2.2). Catalysed by carbamate kinase: arcC (AArcSl_2511).
  Acetate <=> Acetyl-CoA. ATP + Acetate + CoA <=> ADP + Acetyl-CoA + Orthophosphate (R00229, EC 6.2.1.13). Catalysed by acetate---CoA ligase (ADP-forming): acdA (AArcSl_2696).
  Acetate <=> Acetyl adenylate. ATP + Acetate <=> Diphosphate + Acetyl adenylate (R00316, EC 6.2.1.1). Catalysed by acetyl-CoA synthetase: acs, acs2.
  Acetyl adenylate <=> Acetyl-CoA. Acetyl adenylate + CoA <=> AMP + Acetyl-CoA (R00236, EC 6.2.1.1). Catalysed by acetyl-CoA synthetase: acs, acs2.
  Acetaldehyde <=> Acetate. Acetaldehyde + NAD+ + H2O <=> Acetate + NADH + H+ (R00710, EC 1.2.1.3). Catalysed by aldehyde dehydrogenase (NAD+): AArcSl_0486, AArcSl_2226.
  alpha-D-Ribose 1,2-cyclic phosphate 5-phosphate <=> D-Ribose 1,5-bisphosphate. alpha-D-Ribose 1,2-cyclic phosphate 5-phosphate + H2O <=> D-Ribose 1,5-bisphosphate (R10205, EC 3.1.4.55). Catalysed by phosphoribosyl 1,2-cyclic phosphate phosphodiesterase: phnP (AArcSl_0439).
  Acetyl phosphate <=> Acetate. Acetyl phosphate + H2O <=> Acetate + Orthophosphate (R00317, EC 3.6.1.7). Catalysed by acylphosphatase: acyP (AArcSl_2142).
  Pyruvate <=> L-Cysteine. L-Cysteine + H2O <=> Hydrogen sulfide + Pyruvate + Ammonia (R00782, EC 4.4.1.1). Catalysed by cystathionine gamma-lyase: metB, AArcSl_1835.
  L-Cystine <=> Thiocysteine. L-Cystine + H2O <=> Pyruvate + Ammonia + Thiocysteine (R02408, EC 4.4.1.1). Catalysed by cystathionine gamma-lyase: metB, AArcSl_1835.
  L-Cysteate <=> 3-Sulfopyruvate. L-Cysteate + 2-Oxoglutarate <=> 3-Sulfopyruvate + L-Glutamate (R02433, EC 2.6.1.1). Catalysed by aspartate aminotransferase: aspB, aspB2, aspB3.
  3-Sulfinylpyruvate <=> 3-Sulfino-L-alanine. 3-Sulfino-L-alanine + 2-Oxoglutarate <=> 3-Sulfinylpyruvate + L-Glutamate (R02619, EC 2.6.1.1). Catalysed by aspartate aminotransferase: aspB, aspB2, aspB3.
  L-Cysteine + [Enzyme]-cysteine <=> [Enzyme]-S-sulfanylcysteine. [Enzyme]-cysteine + L-Cysteine <=> [Enzyme]-S-sulfanylcysteine + L-Alanine (R07460, EC 2.8.1.7). Catalysed by cysteine desulfurase: iscS (AArcSl_2896).
  Mercaptopyruvate <=> L-Cysteine. L-Cysteine + 2-Oxoglutarate <=> Mercaptopyruvate + Glutamate (R00896, EC 2.6.1.1). Catalysed by aspartate aminotransferase: aspB, aspB2, aspB3.
  Phosphoenolpyruvate <=> Pyruvate. Nucleoside triphosphate + Pyruvate <=> NDP + Phosphoenolpyruvate (R02320, EC 2.7.1.40). Catalysed by pyruvate kinase: pyk.
  Phosphoenolpyruvate <=> Enolpyruvoyl-2-diphospho-5'-guanosine. Phosphoenolpyruvate + GTP <=> Enolpyruvoyl-2-diphospho-5'-guanosine + Diphosphate (R12646, EC 2.7.7.105). Catalysed by 2-phospho-L-lactate/phosphoenolpyruvate guanylyltransferase: cofC.
  Enolpyruvoyl-2-diphospho-5'-guanosine <=> Dehydro coenzyme F420-0. Enolpyruvoyl-2-diphospho-5'-guanosine + 7,8-Didemethyl-8-hydroxy-5-deazariboflavin <=> GMP + Dehydro coenzyme F420-0 (R12648, EC 2.7.8.28). Catalysed by LPPG:FO 2-phospho-L-lactate transferase: cofD.
  L-Threonine O-3-phosphate <=> D-1-Aminopropan-2-ol O-phosphate. L-Threonine O-3-phosphate <=> D-1-Aminopropan-2-ol O-phosphate + CO2 (R06530, EC 4.1.1.81). Catalysed by threonine-phosphate decarboxylase: cobD (AArcSl_2194).
  Glyoxylate <=> Glycolate. Glycolate + NAD+ <=> Glyoxylate + NADH + H+ (R00717, EC 1.1.1.26). Catalysed by glyoxylate reductase: gyaR.
  2-Oxoglutarate <=> Succinyl-CoA. 2-Oxoglutarate + CoA + NAD+ <=> Succinyl-CoA + CO2 + NADH + H+ (R08549, EC 1.2.1.105). Catalysed by dihydrolipoyl dehydrogenase: pdhD.
  D-Glutamate <=> D-Glutamine. D-Glutamine + H2O <=> D-Glutamate + Ammonia (R01579, EC 3.5.1.2). Catalysed by phosphoribosylformylglycinamidine synthase subunit PurQ / glutaminase: purL2.
  trans,trans-Farnesyl diphosphate <=> Squalene. 2 trans,trans-Farnesyl diphosphate + NADPH + H+ <=> Squalene + 2 Diphosphate + NADP+ (R06223, EC 2.5.1.21). Catalysed by farnesyl-diphosphate farnesyltransferase: AArcSl_0902.
  5'-Methylthioadenosine <=> 5'-S-Methyl-5'-thioinosine. 5'-Methylthioadenosine + H2O <=> 5'-S-Methyl-5'-thioinosine + Ammonia (R09660, EC 3.5.4.31). Catalysed by 5-methylthioadenosine/S-adenosylhomocysteine deaminase: mtaD (AArcSl_1079), mtaD2 (AArcSl_1709), codA (AArcSl_2508), AArcSl_2516.
  Succinate semialdehyde <=> 2,4-Dihydroxyhept-2-enedioate. Succinate semialdehyde + Pyruvate <=> 2,4-Dihydroxyhept-2-enedioate (R01647, EC 4.1.2.52). Catalysed by 4-hydroxy-2-oxoheptanedioate aldolase: hpcH (AArcSl_2699).
  2-Methylpropanoyl-CoA <=> 2-Methylprop-2-enoyl-CoA. 2-Methylpropanoyl-CoA + Acceptor <=> 2-Methylprop-2-enoyl-CoA + Reduced acceptor (R02661, EC 1.3.8.7). Catalysed by acyl-CoA dehydrogenase: acd4.
  (S)-Methylmalonate semialdehyde <=> Methylmalonate. (S)-Methylmalonate semialdehyde + NAD+ + H2O <=> Methylmalonate + NADH + H+ (R03869, EC 1.2.1.3). Catalysed by aldehyde dehydrogenase (NAD+): AArcSl_0486, AArcSl_2226.
  L-Phenylalanine <=> 2-Phenylacetamide. L-Phenylalanine + Oxygen <=> 2-Phenylacetamide + CO2 (R00698, EC 1.11.1.21). Catalysed by catalase-peroxidase: katG (AArcSl_2070).
  4-Coumaryl alcohol <=> p-Hydroxyphenyl lignin (R04007, EC 1.11.1.21). Catalysed by catalase-peroxidase: katG.
  Coniferyl alcohol <=> Guaiacyl lignin (R02596, EC 1.11.1.21). Catalysed by catalase-peroxidase: katG.
  Sinapyl alcohol <=> Syringyl lignin (R03919, EC 1.11.1.21). Catalysed by catalase-peroxidase: katG.
  Itaconate <=> Itaconyl-CoA. ATP + Itaconate + CoA <=> ADP + Orthophosphate + Itaconyl-CoA (R02404, EC 6.2.1.5). Catalysed by succinyl-CoA synthetase alpha subunit: sucD; succinyl-CoA synthetase beta subunit: sucC.
  Glycerone phosphate <=> Methylglyoxal. Glycerone phosphate <=> Methylglyoxal + Orthophosphate (R01016, EC 4.2.3.3). Catalysed by methylglyoxal synthase: mgsA (AArcSl_0561).
  6-Deoxy-5-ketofructose 1-phosphate <=> 2-Amino-3,7-dideoxy-D-threo-hept-6-ulosonic acid. L-Aspartate 4-semialdehyde + 6-Deoxy-5-ketofructose 1-phosphate <=> 2-Amino-3,7-dideoxy-D-threo-hept-6-ulosonic acid + Hydroxypyruvaldehyde phosphate (R08568, EC 2.2.1.10). Catalysed by fructose-bisphosphate aldolase / 2-amino-3,7-dideoxy-D-threo-hept-6-ulosonate synthase: AArcSl_0487.
  GDP <=> GTP. GTP + Pyruvate <=> GDP + Phosphoenolpyruvate (R00430, EC 2.7.1.40). Catalysed by pyruvate kinase: pyk.
  GTP <=> 3',5'-Cyclic GMP. GTP <=> 3',5'-Cyclic GMP + Diphosphate (R00434, EC 4.6.1.1). Catalysed by adenylate cyclase: AArcSl_0671; adenylate cyclase, class 2: cyaB (AArcSl_2317).
  Guanine <=> GMP. GMP + Diphosphate <=> Guanine + 5-Phospho-alpha-D-ribose 1-diphosphate (R01229, EC 2.4.2.8). Catalysed by hypoxanthine phosphoribosyltransferase: hprT (AArcSl_2983).
  Xanthine <=> Xanthosine 5'-phosphate. Xanthosine 5'-phosphate + Diphosphate <=> Xanthine + 5-Phospho-alpha-D-ribose 1-diphosphate (R02142, EC 2.4.2.8). Catalysed by hypoxanthine phosphoribosyltransferase: hprT.
  Xanthosine 5'-phosphate <=> Xanthosine. Xanthosine 5'-phosphate + H2O <=> Xanthosine + Orthophosphate (R02719, EC 3.1.3.5). Catalysed by 5'/3'-nucleotidase: surE, surE2, surE3; 5'-nucleotidase / UDP-sugar diphosphatase: ushA2.
  dGTP <=> dGMP. dGTP + H2O <=> dGMP + Diphosphate (R01855, EC 3.6.1.-). Catalysed by XTP/dITP diphosphohydrolase: rdgB (AArcSl_1492).
  Deoxyguanosine <=> dGMP. dGMP + H2O <=> Deoxyguanosine + Orthophosphate (R01968, EC 3.1.3.5). Catalysed by 5'/3'-nucleotidase: surE, surE2, surE3; 5'-nucleotidase / UDP-sugar diphosphatase: ushA2.
  GTP <=> 2-Amino-5-formylamino-6-(5-phospho-D-ribosylamino)pyrimidin-4(3H)-one. GTP + 3 H2O <=> 2-Amino-5-formylamino-6-(5-phospho-D-ribosylamino)pyrimidin-4(3H)-one + 2 Orthophosphate (R07306, EC 3.5.4.29). Catalysed by GTP cyclohydrolase IIa: gch3 (AArcSl_0927), gch32 (AArcSl_2529).
  GTP <=> 7,8-Dihydroneopterin 2',3'-cyclic phosphate. GTP + H2O <=> 7,8-Dihydroneopterin 2',3'-cyclic phosphate + Formate + Diphosphate (R10348, EC 3.5.4.39). Catalysed by GTP cyclohydrolase IV: mptA (AArcSl_0007).
  Dihydrofolate <=> Folate. Dihydrofolate + NAD+ <=> Folate + NADH + H+ (R02235, EC 1.5.1.3). Catalysed by dihydrofolate reductase: folA, folA2.
  Folate <=> Tetrahydrofolate. Tetrahydrofolate + 2 NAD+ <=> Folate + 2 NADH + 2 H+ (R00937, EC 1.5.1.3). Catalysed by dihydrofolate reductase: folA, folA2.
  Tetrahydrofolate <=> 5,10-Methenyltetrahydrofolate. 5'-Phosphoribosylglycinamide + 5,10-Methenyltetrahydrofolate + H2O <=> 5'-Phosphoribosyl-N-formylglycinamide + Tetrahydrofolate (R04326, EC 2.1.2.2). Catalysed by phosphoribosylglycinamide/phosphoribosylaminoimidazolecarboxamide formyltransferase: purH.
  Folate <=> Tetrahydrofolate. Tetrahydrofolate + 2 NADP+ <=> Folate + 2 NADPH + 2 H+ (R00940, EC 1.5.1.3). Catalysed by dihydrofolate reductase: folA, folA2.
  Dihydrofolate <=> Folate. Dihydrofolate + NADP+ <=> Folate + NADPH + H+ (R02236, EC 1.5.1.3). Catalysed by dihydrofolate reductase: folA, folA2.
  L-Methionine <=> Methanethiol. O-Acetyl-L-homoserine + Methanethiol <=> L-Methionine + Acetate (R00651, EC 2.5.1.49). Catalysed by O-acetylhomoserine (thiol)-lyase: metY (AArcSl_1880), metY2 (AArcSl_3189).
  Hydrogen sulfide <=> Thiosulfate. Thiosulfate + Menaquinol <=> Sulfite + Hydrogen sulfide + Menaquinone (R10149, EC 1.8.5.5). Catalysed by thiosulfate reductase / polysulfide reductase chain A: phsA (AArcSl_0127), phsA2 (AArcSl_1905).
